Organism: Homo sapiens
Category: Metabolic

Reactions
1. NADH + Dihydroxyacetone phosphate + Hydrogen Ion => NAD + Glycerol 3-phosphate; catalysed by Glycerol-3-phosphate dehydrogenase [NAD(+)], cytoplasmic (GPD1)
2. Docosanoyl-CoA + Glycerol 3-phosphate => Coenzyme A + LPA(22:0/0:0); catalysed by Glycerol-3-phosphate acyltransferase 1, mitochondrial (GPAM)
3. Isotetradecanoyl-CoA + LPA(22:0/0:0) => Coenzyme A + PA(22:0/i-14:0); catalysed by 1-acyl-sn-glycerol-3-phosphate acyltransferase alpha (AGPAT1)
4. Water + PA(22:0/i-14:0) => DG(22:0/i-14:0/0:0) + Phosphate; catalysed by Phosphatidate phosphatase LPIN1 (LPIN1)
5. DG(22:0/i-14:0/0:0) + Palmityl-CoA => Coenzyme A + TG(22:0/i-14:0/16:0); catalysed by Diacylglycerol O-acyltransferase 1 (DGAT1)

Linked pathways
Glycolysis via Dihydroxyacetone phosphate

Proteins
Glycerol-3-phosphate acyltransferase 1, mitochondrial (GPAM, Q9HCL2); Glycerol-3-phosphate dehydrogenase [NAD(+)], cytoplasmic (GPD1, P21695); 1-acyl-sn-glycerol-3-phosphate acyltransferase alpha (AGPAT1, Q99943); Diacylglycerol O-acyltransferase 1 (DGAT1, O75907); Phosphatidate phosphatase LPIN1 (LPIN1, Q14693)

Metabolites
Coenzyme A; DG(22:0/i-14:0/0:0); Dihydroxyacetone phosphate; Docosanoyl-CoA; Glycerol 3-phosphate; Hydrogen Ion; Isotetradecanoyl-CoA; LPA(22:0/0:0); NAD; NADH; PA(22:0/i-14:0); Palmityl-CoA; Phosphate; TG(22:0/i-14:0/16:0); Water

Summary
A triglyceride (TG, triacylglycerol, TAG, or triacylglyceride) is an ester derived from glycerol and three fatty acids. Triglycerides are the main constituents of body fat in humans and other animals, as well as vegetable fat. They are also present in the blood to enable the bidirectional transference of adipose fat and blood glucose from the liver, and are a major component of human skin oils. (Wikipedia) De novo biosynthesis of triglycerides is also known as the phosphatidic acid pathway, and it is mainly associated with the liver and adipose tissue. All membrane-localized enzymes are coloured dark green in the image. First, dihydroxyacetone phosphate (or glycerone phosphate) from glycolysis is used by the cytosolic enzyme glycerol-3-phosphate dehydrogenase [NAD(+)] to synthesize sn-glycerol 3-phosphate. Second, the mitochondrial outer membrane enzyme glycerol-3-phosphate acyltransferase esterifies an acyl-group to the sn-1 position of sn-glycerol 3-phosphate to form 1-acyl-sn-glycerol 3-phosphate (lysophosphatidic acid or LPA). The next three steps are localized to the endoplasmic reticulum membrane. The enzyme 1-acyl-sn-glycerol-3-phosphate acyltransferase converts LPA into phosphatidic acid (1,2-diacyl-sn-glycerol 3-phosphate) by esterifying an acyl-group to the sn-2 position of the glycerol backbone. Next, magnesium-dependent phosphatidate phosphatase catalyzes the conversion of phosphatidic acid into diacylglycerol. Last, the enzyme diacylglycerol O-acyltransferase synthesizes triacylglycerol from diacylglycerol and a fatty acyl-CoA.

References
PMID 18238778, PMID 21873652, PMID 16214399, PMID 8944226, PMID 24549054, PMID 7772607, PMID 14702039, PMID 17974005

Pathway: De Novo Triacylglycerol Biosynthesis TG(22:0/i-14:0/16:0) (SMP0036542, PW037444)